One subsystem of Path2Models BMID000000141710, a genome-scale metabolic model of Burkholderia phymatum (strain DSM 17167 / STM815): 5 reactions and 10 genes.
The model assigns no subsystems; reactions are grouped by the KEGG pathway of their KEGG reaction, so a group may be only a fragment of its pathway. Arrows are two-way because the pipeline did not curate directions.

- 2-oxoglutarate + L-phenylalanine <-> keto-phenylpyruvate + L-glutamate in the intracellular. L-Phenylalanine:2-oxoglutarate aminotransferase (EC 2.6.1.1, 2.6.1.24, 2.6.1.42, 2.6.1.5, 2.6.1.57, 2.6.1.58, 2.6.1.60, 2.6.1.7, 2.6.1.9), encoded by Bphy_1959 or Bphy_5444 or Bphy_0312 or Bphy_0742 or Bphy_2758 or MetaCyc_GI4Z_1778_MONOMER or MetaCyc_GI4Z_5522_MONOMER or MetaCyc_GI4Z_2003_MONOMER.
- pyruvate + L-phenylalanine <-> keto-phenylpyruvate + L-alanine zwitterion in the intracellular. L-phenylalanine:pyruvate aminotransferase (EC 2.6.1.58), encoded by Bphy_0312 or Bphy_0742 or Bphy_1959 or Bphy_2758 or Bphy_5444.
- H2O + L-lysinium(1+) + NAD(+) <-> H(+) + NADH(2-) + NH4(+) + allysine zwitterion in the intracellular. L-Lysine:NAD+ 6-oxidoreductase (deaminating) (EC 1.4.1.18), no gene assigned.
- H(+) + H2O + L-1-piperideine-6-carboxylate <-> allysine zwitterion in the intracellular. (S)-2-Amino-6-oxohexanoate hydro-lyase (spontaneous) (EC 1.4.1.18), no gene assigned.
- H(+) + L-lysinium(1+) <-> CO(2) + cadaverine in the intracellular. L-lysine carboxy-lyase (cadaverine-forming) (EC 4.1.1.18), encoded by MetaCyc_GI4Z_6525_MONOMER or MetaCyc_GI4Z_2236_MONOMER.

Genes: Bphy_1959, Bphy_5444, Bphy_0312, Bphy_0742, Bphy_2758, MetaCyc_GI4Z_1778_MONOMER, MetaCyc_GI4Z_5522_MONOMER, MetaCyc_GI4Z_2003_MONOMER, MetaCyc_GI4Z_6525_MONOMER, MetaCyc_GI4Z_2236_MONOMER

Subsystem: Tropane, piperidine and pyridine alkaloid biosynthesis